soybeangeorge (diCenzo-Lab/011_2023_Soybean_FBA): 9-lipoxygenase and 9-allene oxide synthase pathway
Organism: an organism or community that the file does not name
3 reactions and 2 genes.
The model file names no subsystems; reactions are grouped by the subsystem or pathway that their identifiers have in BiGG, VMH, KEGG or MetaCyc, so a group may be only a fragment of its pathway.

1. RXN-8499 (R_RXN-8499_c)
   (9S)-HPODE => H2O + 9,10-epoxy-10,12Z-octadecadienoate  (cytosol)
   Genes: GN7V-50135 or GN7V-54278

2. RXN-8501 (R_RXN-8501_c)
   H2O + 9,10-epoxy-10,12Z-octadecadienoate => α-ketol  (cytosol)

3. rxn07655 (R_RXN-8500_c)
   9(S)-HPOTE => H2O + 9,10-epoxy-10,12Z,15Z-octadecatrienoate  (cytosol)
   Genes: GN7V-50135 or GN7V-54278

Genes: GN7V-50135, GN7V-54278